One subsystem of 1380767.3 (emmamglass/Bacterial_Pathogens_GENRE_Database), a genome-scale metabolic model of Campylobacter jejuni subsp. jejuni 00-2426: 3 reactions and 4 genes.
The model file names no subsystems; reactions are grouped by the subsystem or pathway that their identifiers have in BiGG, VMH, KEGG or MetaCyc, so a group may be only a fragment of its pathway.
Identifiers like pls:VT03_03445 are KEGG genes, often of other species, which seem to stand in for this genome's matching genes.

1. 2-Dehydro-3-Deoxy-D-Pentonate Glycolaldehyde-Lyase (Pyruvate-Forming), EC 4.1.2.28
   2-Dehydro-3-deoxy-D-xylonate <=> Glycolaldehyde + Pyruvate  (cytosol)
   Genes: pls:VT03_03445

2. D-Altronate Hydro-Lyase (2-Dehydro-3-Deoxy-D-Gluconate-Forming), EC 4.2.1.7
   D-Altronate => 2-keto-3-deoxygluconate + H2O  (cytosol)
   Genes: cjs:CJS3_0475 or cjej:N564_00469

3. GALU, EC 2.7.7.9
   UTP + Glucose-1-phosphate <=> PPi + UDP-glucose  (cytosol)
   Genes: cje:Cj1536c

Subsystem: Pentose and glucuronate interconversions